Intracellular demand in Escherichia coli (genome 562.28744)
Subsystem of BiGGr 562_28744, a genome-scale metabolic model of Escherichia coli (genome 562.28744). It holds 6 reactions.
The model file names no subsystems; reactions are grouped by the subsystem or pathway that their identifiers have in BiGG, VMH, KEGG or MetaCyc, so a group may be only a fragment of its pathway.

Boundary reactions, cytosol, leaves the system: S-adenosyl-4-methylthio-2-oxobutanoate; 5-deoxy-D-ribose; oxamate; ammonioacetaldehyde; p-cresol; (2R,4S)-2-methyltetrahydrofuran-2,3,3,4-tetrol.